2025-01-08_Scott_draft-model-from-KBase_PHB_Michelle (C-CoMP-STC/GEM-mit1002): Exchange and demand reactions
Organism: an organism or community that the file does not name
60 reactions.

Boundary reactions, extracellular space, both ways: H2S2O3; Mn2+; Tetrathionate; L-Leucine; L-Proline; Cd2+; Phosphate; Guanosine; H2O; H+; D-Lactate; Calomide; Adenine; H2; Acetaldehyde; Heme; Deoxycytidine; Choline; Glycerol; Cys-Gly; Enterobactin; H2S; Zn2+; PPi; L-Valine; Fumarate; Sulfate; Hg2+; Ethanol; NH3; Na+; Ala-Ala; Inosine; Pb; Cu2+; CO2; L-Isoleucine; Sulfite; Uridine; Formate; Cbl; Acetate; O2; Vitamin B12; Succinate; Carnitine; BET; K+; Deoxyadenosine; L-Homoserine; L-Threonine; Pyruvate; Xylose; Thymidine; Cytidine; Fe-enterochlin; fe3; Ni2+.
Boundary reactions, cytosol, leaves the system: glycogen(n-1); Biomass.